Heme synthesis in an organism or community that the file does not name
Subsystem of Photobacterium_sp_A22_bc66_testmultiplegenomes (TheMEMOLab/SalmonMicrobialGenomeAtlas_SMGA), a genome-scale metabolic model of an organism or community that the file does not name. It holds 9 reactions and 8 genes.

1. Ferrochelatase, Cytosol
   Fe2+ + Protoporphyrin → 2 H+ + Protoheme  (cytosol)
   Genes: Photobacterium_sp._A22_bc66__testmultiplegenomes.RAST.CDS.3008

2. Heme O synthase, EC 2.5.1.-
   Farnesyl diphosphate + H2O + Protoheme → Heme O + Diphosphate  (cytosol)
   Genes: Photobacterium_sp._A22_bc66__testmultiplegenomes.RAST.CDS.497

3. glutamate-1-semialdehyde aminotransferase, EC 5.4.3.8
   L-Glutamate 1-semialdehyde ⇌ 5-Amino-4-oxopentanoate  (cytosol)
   Genes: Photobacterium_sp._A22_bc66__testmultiplegenomes.RAST.CDS.3469

4. Porphobilinogen Synthase, EC 4.2.1.24
   2 5-Amino-4-oxopentanoate → 2 H2O + H+ + Porphobilinogen  (cytosol)
   Genes: Photobacterium_sp._A22_bc66__testmultiplegenomes.RAST.CDS.439

5. Hydroxymethylbilane Synthase, EC 2.5.1.61, 4.3.1.8
   H2O + 4 Porphobilinogen → Hydroxymethylbilane + 4 Ammonium  (cytosol)
   Genes: Photobacterium_sp._A22_bc66__testmultiplegenomes.RAST.CDS.294

6. Uroporphyrinogen-Iii Synthase, EC 4.2.1.75
   Hydroxymethylbilane → H2O + Uroporphyrinogen III  (cytosol)
   Genes: Photobacterium_sp._A22_bc66__testmultiplegenomes.RAST.CDS.295

7. Uroporphyrinogen Decarboxylase (Uroporphyrinogen Iii), EC 4.1.1.37
   4 H+ + Uroporphyrinogen III → 4 CO2 + Coproporphyrinogen III  (cytosol)
   Genes: Photobacterium_sp._A22_bc66__testmultiplegenomes.RAST.CDS.200

8. Coproporphyrinogen Oxidase (O2 Required), EC 1.3.3.3
   Coproporphyrinogen III + 2 H+ + O2 → 2 CO2 + 2 H2O + Protoporphyrinogen IX  (cytosol)
   Genes: Photobacterium_sp._A22_bc66__testmultiplegenomes.RAST.CDS.320

9. uroporphyrinogen decarboxylase (uroporphyrinogen I)
   UroporphyrinogenI + 4 H+ → 4 CO2 + Coproporphyrinogen I  (cytosol)
   Genes: Photobacterium_sp._A22_bc66__testmultiplegenomes.RAST.CDS.200